One subsystem of ModelinRefCondition_dgdg183_6_9_12_c (bgoli/cbmpy-dev), a genome-scale metabolic model of an organism or community that the file does not name: 6 reactions.
The model file names no subsystems; reactions are grouped by the subsystem or pathway that their identifiers have in BiGG, VMH, KEGG or MetaCyc, so a group may be only a fragment of its pathway.

reaction | equation | compartment | EC | gene rule | PMID
adenylyl-sulfate kinase | ATP + Adenosine 5'-phosphosulfate -> ADP + H+ + 3'-Phosphoadenylyl sulfate | cytosol | 2.7.1.25 | - | -
phosphoadenylyl-sulfate reductase (thioredoxin) | 3'-Phosphoadenylyl sulfate + Reduced thioredoxin -> 2 H+ + Adenosine 3',5'-bisphosphate + Sulfite + Oxidized thioredoxin | cytosol | 1.8.4.8 | - | -
3',5'-bisphosphate nucleotidase | H2O + Adenosine 3',5'-bisphosphate -> Phosphate + AMP | cytosol | 3.1.3.7, 3.1.3.97 | - | -
Alanyl aminopeptidase (cys-gly) | Cys-Gly + H2O -> Glycine + L-Cysteine | cytosol | 3.4.11.1, 3.4.11.2, 3.4.11.23 | - | -
cysteine transaminase | 2-Oxoglutarate + L-Cysteine <-> L-Glutamate + Mercaptopyruvate | cytosol | 2.6.1.1, 2.6.1.3 | - | -
cysteine synthase | O-Acetyl-L-serine + Hydrogen sulfide -> H+ + Acetate + L-Cysteine | cytosol | 2.5.1.47, 2.5.1.65 | - | -

Subsystem: Cysteine Metabolism